Nitrogen cycle - Methylophaga pinxianii
KEGG pathway mpin01310
Organism: Methylophaga pinxianii (Prokaryotes > Bacteria > other Gammaproteobacteria > Methylophaga)
Projected from a reference pathway through KEGG orthologs, so not all of it need apply to this organism.
Class: Pathway map

## Assimilatory nitrate reduction, nitrate => ammonia (module M00531, complete in this genome)
(1) Nitrate => Nitrite. Nitrite + Acceptor + H2O <=> Nitrate + Reduced acceptor (R00798, EC 1.7.99.-). Catalysed by assimilatory nitrate reductase catalytic subunit: LGT42_006675.
(2) Nitrite => Ammonia. Ammonia + 3 NAD+ + 2 H2O <=> Nitrite + 3 NADH + 3 H+ (R00787, EC 1.7.1.4). Catalysed by nitrite reductase [NAD(P)H] small subunit: nirD (LGT42_006670); nitrite reductase [NAD(P)H] large subunit: nirB (LGT42_006665). Alternatively: Ammonia + 3 NADP+ + 2 H2O <=> Nitrite + 3 NADPH + 3 H+ (R00789, EC 1.7.1.4). Catalysed by nitrite reductase [NAD(P)H] small subunit: nirD; nitrite reductase [NAD(P)H] large subunit: nirB.

## Further reactions
Nitrite => Nitric oxide. Nitric oxide + H2O + Ferricytochrome c <=> Nitrite + Ferrocytochrome c + H+ (R00783, EC 1.7.2.1). Catalysed by nitrite reductase (NO-forming): nirK (LGT42_015430).
Nitrite => Nitric oxide. Nitric oxide + H2O + Oxidized azurin <=> Nitrite + Reduced azurin + H+ (R00785, EC 1.7.2.1). Catalysed by nitrite reductase (NO-forming): nirK.

## Modules complete in this genome
Assimilatory nitrate reduction, nitrate => ammonia (M00531)
